Lysine degradation in Streptococcus suis (strain 05ZYH33)
Subsystem of Path2Models BMID000000141625, a genome-scale metabolic model of Streptococcus suis (strain 05ZYH33). It holds 2 reactions and 1 gene.
The model assigns no subsystems; reactions are grouped by the KEGG pathway of their KEGG reaction, so a group may be only a fragment of its pathway. Arrows are two-way because the pipeline did not curate directions.

- CoA + acetoacetyl-CoA(4-) <=> 2 acetyl-CoA(4-) in the intracellular. Acetyl-CoA:acetyl-CoA C-acetyltransferase (EC 2.3.1.16, 2.3.1.9), encoded by SSU05_1640.
- H2O + crotonoyl-CoA(4-) <=> (S)-3-hydroxybutanoyl-CoA(4-) in the intracellular. (S)-3-Hydroxybutanoyl-CoA hydro-lyase (EC 4.2.1.-, 4.2.1.116, 4.2.1.17, 4.2.1.55), no gene assigned.